Carbon metabolism - Deinococcus deserti
KEGG pathway ddr01200
Organism: Deinococcus deserti (Prokaryotes > Bacteria > Deinococcota > Deinococcus)
Projected from a reference pathway through KEGG orthologs, so not all of it need apply to this organism.
Class: Pathway map

Carbon metabolism is the most basic aspect of life. This map presents an overall view of central carbon metabolism, where the number of carbons is shown for each compound denoted by a circle, excluding a cofactor (CoA, CoM, THF, or THMPT) that is replaced by an asterisk. The map contains carbon utilization pathways of glycolysis (map00010), pentose phosphate pathway (map00030), and citrate cycle (map00020), and six known carbon fixation pathways (map00710 and map00720) as well as some pathways of methane metabolism (map00680). The six carbon fixation pathways are: (1) reductive pentose phosphate cycle (Calvin cycle) in plants and cyanobacteria that perform oxygenic photosynthesis, (2) reductive citrate cycle in photosynthetic green sulfur bacteria and some chemolithoautotrophs, (3) 3-hydroxypropionate bi-cycle in photosynthetic green nonsulfur bacteria, two variants of 4-hydroxybutyrate pathways in Crenarchaeota called (4) hydroxypropionate-hydroxybutyrate cycle and (5) dicarboxylate-hydroxybutyrate cycle, and (6) reductive acetyl-CoA pathway in methanogenic bacteria.

Glycolysis (Embden-Meyerhof pathway), glucose => pyruvate (module M00001, complete in this genome):
Step 1: alpha-D-Glucose => alpha-D-Glucose 6-phosphate. ATP + alpha-D-Glucose <=> ADP + alpha-D-Glucose 6-phosphate (R01786, EC 2.7.1.2). Catalysed by glucokinase: Deide_01030. Alternatively: Polyphosphate + alpha-D-Glucose <=> Polyphosphate + alpha-D-Glucose 6-phosphate (R02189, EC 2.7.1.63). Catalysed by polyphosphate glucokinase: ppgK (Deide_06630).
Step 2: alpha-D-Glucose 6-phosphate <=> D-Fructose 6-phosphate (R13199, EC 5.3.1.9). Catalysed by glucose-6-phosphate isomerase: pgi (Deide_17080).
Step 3: D-Fructose 6-phosphate => D-Fructose 1,6-bisphosphate. ATP + D-Fructose 6-phosphate <=> ADP + D-Fructose 1,6-bisphosphate (R00756, EC 2.7.1.11). Catalysed by 6-phosphofructokinase 1: pfkA (Deide_14610).
Step 4: D-Fructose 1,6-bisphosphate <=> Glycerone phosphate + D-Glyceraldehyde 3-phosphate (R01068, EC 4.1.2.13). Catalysed by fructose-bisphosphate aldolase, class II: fba (Deide_22060).
Step 5: Glycerone phosphate <=> D-Glyceraldehyde 3-phosphate. D-Glyceraldehyde 3-phosphate <=> Glycerone phosphate (R01015, EC 5.3.1.1). Catalysed by triosephosphate isomerase (TIM): Deide_11390.
Step 6: D-Glyceraldehyde 3-phosphate <=> 3-Phospho-D-glyceroyl phosphate. D-Glyceraldehyde 3-phosphate + Orthophosphate + NAD+ <=> 3-Phospho-D-glyceroyl phosphate + NADH + H+ (R01061, EC 1.2.1.12). Catalysed by glyceraldehyde 3-phosphate dehydrogenase (phosphorylating): Deide_11420.
Step 7: 3-Phospho-D-glyceroyl phosphate <=> 3-Phospho-D-glycerate. ATP + 3-Phospho-D-glycerate <=> ADP + 3-Phospho-D-glyceroyl phosphate (R01512, EC 2.7.2.3). Catalysed by phosphoglycerate kinase: Deide_11410.
Step 8: 3-Phospho-D-glycerate <=> 2-Phospho-D-glycerate. 2-Phospho-D-glycerate <=> 3-Phospho-D-glycerate (R01518, EC 5.4.2.11, 5.4.2.12). Catalysed by 2,3-bisphosphoglycerate-dependent phosphoglycerate mutase: Deide_07270, Deide_22540; 2,3-bisphosphoglycerate-independent phosphoglycerate mutase: apgM (Deide_22650).
Step 9: 2-Phospho-D-glycerate <=> Phosphoenolpyruvate. 2-Phospho-D-glycerate <=> Phosphoenolpyruvate + H2O (R00658, EC 4.2.1.11). Catalysed by enolase 1/2/3: Deide_00030.
Step 10: Phosphoenolpyruvate => Pyruvate. ATP + Pyruvate <=> ADP + Phosphoenolpyruvate (R00200, EC 2.7.1.40). Catalysed by pyruvate kinase: pyk (Deide_00040).

Citrate cycle (TCA cycle, Krebs cycle) (module M00009, complete in this genome):
Step 1: Acetyl-CoA + Oxaloacetate <=> Citrate. Citrate + CoA <=> Acetyl-CoA + H2O + Oxaloacetate (R00351, EC 2.3.3.1, 2.3.3.5). Catalysed by citrate synthase: gltA (Deide_06150).
Step 2: Citrate => Isocitrate. Citrate <=> cis-Aconitate + H2O (R01325, EC 4.2.1.3). Catalysed by aconitate hydratase: acn (Deide_07920). Then: Isocitrate <=> cis-Aconitate + H2O (R01900, EC 4.2.1.3). Catalysed by aconitate hydratase: acn. Alternatively: Citrate <=> Isocitrate (R01324, EC 4.2.1.3). Catalysed by aconitate hydratase: acn.
Step 3: Isocitrate => 2-Oxoglutarate. Isocitrate + NADP+ <=> Oxalosuccinate + NADPH + H+ (R01899, EC 1.1.1.42). Catalysed by isocitrate dehydrogenase: Deide_13580. Then: Oxalosuccinate <=> 2-Oxoglutarate + CO2 (R00268, EC 1.1.1.42). Catalysed by isocitrate dehydrogenase: Deide_13580. Alternatively: Isocitrate + NADP+ <=> 2-Oxoglutarate + CO2 + NADPH + H+ (R00267, EC 1.1.1.42). Catalysed by isocitrate dehydrogenase: Deide_13580.
Step 4: 2-Oxoglutarate + Enzyme N6-(lipoyl)lysine => [Dihydrolipoyllysine-residue succinyltransferase] S-succinyldihydrolipoyllysine. 2-Oxoglutarate + Thiamin diphosphate <=> 3-Carboxy-1-hydroxypropyl-ThPP + CO2 (R00621, EC 1.2.4.2). Catalysed by 2-oxoglutarate dehydrogenase E1 component: sucA (Deide_21430). Then: 3-Carboxy-1-hydroxypropyl-ThPP + Enzyme N6-(lipoyl)lysine <=> [Dihydrolipoyllysine-residue succinyltransferase] S-succinyldihydrolipoyllysine + Thiamin diphosphate (R03316, EC 1.2.4.2). Catalysed by 2-oxoglutarate dehydrogenase E1 component: sucA. Alternatively: 2-Oxoglutarate + Enzyme N6-(lipoyl)lysine <=> [Dihydrolipoyllysine-residue succinyltransferase] S-succinyldihydrolipoyllysine + CO2 (R01700, EC 1.2.4.2). Catalysed by 2-oxoglutarate dehydrogenase E1 component: sucA.
Step 5: [Dihydrolipoyllysine-residue succinyltransferase] S-succinyldihydrolipoyllysine => Succinyl-CoA + Enzyme N6-(dihydrolipoyl)lysine. Succinyl-CoA + Enzyme N6-(dihydrolipoyl)lysine <=> CoA + [Dihydrolipoyllysine-residue succinyltransferase] S-succinyldihydrolipoyllysine (R02570, EC 2.3.1.61). Catalysed by 2-oxoglutarate dehydrogenase E2 component (dihydrolipoamide succinyltransferase): sucB (Deide_21440).
Step 6: Enzyme N6-(dihydrolipoyl)lysine => Enzyme N6-(lipoyl)lysine. Enzyme N6-(dihydrolipoyl)lysine + NAD+ <=> Enzyme N6-(lipoyl)lysine + NADH + H+ (R07618, EC 1.8.1.4). Catalysed by dihydrolipoyl dehydrogenase: Deide_20540, Deide_22710.
Step 7: Succinyl-CoA <=> Succinate. ATP + Succinate + CoA <=> ADP + Orthophosphate + Succinyl-CoA (R00405, EC 6.2.1.5). Catalysed by succinyl-CoA synthetase alpha subunit: Deide_11700; succinyl-CoA synthetase beta subunit: Deide_11710.
Step 8: Succinate <=> Fumarate. Quinone + Succinate <=> Hydroquinone + Fumarate (R02164, EC 1.3.5.1). Catalysed by succinate dehydrogenase flavoprotein subunit: Deide_12450; succinate dehydrogenase iron-sulfur subunit: Deide_12460; succinate dehydrogenase cytochrome b subunit: Deide_12430; succinate dehydrogenase membrane anchor subunit: Deide_12440.
Step 9: Fumarate <=> (S)-Malate. (S)-Malate <=> Fumarate + H2O (R01082, EC 4.2.1.2). Catalysed by fumarate hydratase, class II: fumC (Deide_23050).
Step 10: (S)-Malate <=> Oxaloacetate. (S)-Malate + NAD+ <=> Oxaloacetate + NADH + H+ (R00342, EC 1.1.1.37). Catalysed by malate dehydrogenase: mdh (Deide_20240).

Glyoxylate cycle (module M00012, complete in this genome):
Step 1: Acetyl-CoA + Oxaloacetate <=> Citrate. Reaction R00351 (gltA), as in step 1 of module M00009.
Step 2: Citrate => cis-Aconitate. Reaction R01325 (acn), as in step 2 of module M00009.
Step 3: cis-Aconitate => Isocitrate. Reaction R01900 (acn), as in step 2 of module M00009.
Step 4: Isocitrate => Glyoxylate. Isocitrate <=> Succinate + Glyoxylate (R00479, EC 4.1.3.1). Catalysed by isocitrate/methylisocitrate lyase: Deide_11980.
Step 5: Acetyl-CoA + Glyoxylate => (S)-Malate. (S)-Malate + CoA <=> Acetyl-CoA + H2O + Glyoxylate (R00472, EC 2.3.3.9). Catalysed by malate synthase: Deide_11990. Alternatively: L-Malyl-CoA <=> Acetyl-CoA + Glyoxylate (R00473). No gene is listed for this reaction. Then: L-Malyl-CoA + H2O <=> (S)-Malate + CoA (R10612, EC 3.1.2.30). Catalysed by (3S)-malyl-CoA thioesterase: Deide_20020.
Step 6: (S)-Malate <=> Oxaloacetate. Reaction R00342 (mdh), as in step 10 of module M00009.

Pentose phosphate pathway, non-oxidative phase, fructose-6P => ribose-5P (module M00007, complete in this genome):
Step 1: D-Fructose 6-phosphate + D-Glyceraldehyde 3-phosphate <=> D-Erythrose 4-phosphate + D-Xylulose 5-phosphate (R01067, EC 2.2.1.1). Catalysed by transketolase: Deide_00600.
Step 2: D-Erythrose 4-phosphate + D-Fructose 6-phosphate <=> Sedoheptulose 7-phosphate + D-Glyceraldehyde 3-phosphate. Sedoheptulose 7-phosphate + D-Glyceraldehyde 3-phosphate <=> D-Erythrose 4-phosphate + D-Fructose 6-phosphate (R08575, EC 2.2.1.2). Catalysed by transaldolase: Deide_11650, tal (Deide_3p01690).
Step 3: Sedoheptulose 7-phosphate + D-Glyceraldehyde 3-phosphate <=> D-Ribose 5-phosphate + D-Xylulose 5-phosphate (R01641, EC 2.2.1.1). Catalysed by transketolase: Deide_00600.
Step 4: D-Xylulose 5-phosphate <=> D-Ribulose 5-phosphate. D-Ribulose 5-phosphate <=> D-Xylulose 5-phosphate (R01529, EC 5.1.3.1). Catalysed by ribulose-phosphate 3-epimerase: rpe (Deide_08110).
Step 5: D-Ribulose 5-phosphate <=> D-Ribose 5-phosphate. D-Ribose 5-phosphate <=> D-Ribulose 5-phosphate (R01056, EC 5.3.1.6). Catalysed by ribose 5-phosphate isomerase A: Deide_10910.

Glycine cleavage system (module M00621, complete in this genome):
Step 1: Glycine + Lipoylprotein <=> [Protein]-S8-aminomethyldihydrolipoyllysine + CO2 (R03425, EC 1.4.4.2). Catalysed by glycine cleavage system P protein (glycine dehydrogenase): gcvP (Deide_04940).
Step 2: [Protein]-S8-aminomethyldihydrolipoyllysine + Tetrahydrofolate <=> Dihydrolipoylprotein + 5,10-Methylenetetrahydrofolate + Ammonia (R04125, EC 2.1.2.10). Catalysed by glycine cleavage system T protein (aminomethyltransferase): gcvT (Deide_04960).
Step 3: Dihydrolipoylprotein => Lipoylprotein. Dihydrolipoylprotein + NAD+ <=> Lipoylprotein + NADH + H+ (R03815, EC 1.8.1.4). Catalysed by dihydrolipoyl dehydrogenase: Deide_20540, Deide_22710.
Step 4: From the substrate of step 2: Glycine + Tetrahydrofolate => Ammonia + 5,10-Methylenetetrahydrofolate. Glycine + Tetrahydrofolate + NAD+ <=> 5,10-Methylenetetrahydrofolate + Ammonia + CO2 + NADH + H+ (R01221, EC 1.4.1.27). Catalysed by glycine cleavage system P protein (glycine dehydrogenase): gcvP; dihydrolipoyl dehydrogenase: Deide_20540, Deide_22710; glycine cleavage system T protein (aminomethyltransferase): gcvT; glycine cleavage system H protein: gcvH (Deide_04950).

Phosphate acetyltransferase-acetate kinase pathway, acetyl-CoA => acetate (module M00579, complete in this genome):
Step 1: Acetyl-CoA <=> Acetyl phosphate. Acetyl-CoA + Orthophosphate <=> CoA + Acetyl phosphate (R00230, EC 2.3.1.8). Catalysed by phosphate acetyltransferase: Deide_23230.
Step 2: Acetyl phosphate <=> Acetate. ATP + Acetate <=> ADP + Acetyl phosphate (R00315, EC 2.7.2.1). Catalysed by acetate kinase: ackA (Deide_23220).

Reductive pentose phosphate cycle (Calvin cycle) (module M00165, partly present):
Step 1: CO2 + D-Ribulose 1,5-bisphosphate => 3-Phospho-D-glycerate. Reaction R00024. No gene is listed for this step.
Step 2: 3-Phospho-D-glycerate <=> 3-Phospho-D-glyceroyl phosphate. Reaction R01512 (Deide_11410), as in step 7 of module M00001.
Step 3: 3-Phospho-D-glyceroyl phosphate <=> D-Glyceraldehyde 3-phosphate. Reaction R01061 (Deide_11420), as in step 6 of module M00001.
Step 4: D-Glyceraldehyde 3-phosphate <=> Glycerone phosphate. Reaction R01015 (Deide_11390), as in step 5 of module M00001.
Step 5: D-Glyceraldehyde 3-phosphate + Glycerone phosphate <=> D-Fructose 1,6-bisphosphate. Reaction R01068 (fba), as in step 4 of module M00001.
Step 6: D-Fructose 1,6-bisphosphate => D-Fructose 6-phosphate. D-Fructose 1,6-bisphosphate + H2O <=> D-Fructose 6-phosphate + Orthophosphate (R00762, EC 3.1.3.11). Catalysed by fructose-1,6-bisphosphatase II: glpX (Deide_07360).
Step 7: D-Fructose 6-phosphate + D-Glyceraldehyde 3-phosphate <=> D-Erythrose 4-phosphate + D-Xylulose 5-phosphate. Reaction R01067 (Deide_00600), as in step 1 of module M00007.
Step 8: D-Erythrose 4-phosphate + Glycerone phosphate => Sedoheptulose 1,7-bisphosphate. Sedoheptulose 1,7-bisphosphate <=> Glycerone phosphate + D-Erythrose 4-phosphate (R01829, EC 4.1.2.13). Catalysed by fructose-bisphosphate aldolase, class II: fba.
Step 9: From the product of step 7: D-Erythrose 4-phosphate + D-Fructose 6-phosphate <=> Sedoheptulose 7-phosphate + D-Glyceraldehyde 3-phosphate. Reaction R08575 (Deide_11650, tal), as in step 2 of module M00007.
Step 10: From the product of step 8: Sedoheptulose 1,7-bisphosphate => Sedoheptulose 7-phosphate. Reaction R01845. No gene is listed for this step.
Step 11: Sedoheptulose 7-phosphate + D-Glyceraldehyde 3-phosphate <=> D-Ribose 5-phosphate + D-Xylulose 5-phosphate. Reaction R01641 (Deide_00600), as in step 3 of module M00007.
Step 12: D-Ribose 5-phosphate <=> D-Ribulose 5-phosphate. Reaction R01056 (Deide_10910), as in step 5 of module M00007.
Step 13: From the product of step 11: D-Xylulose 5-phosphate <=> D-Ribulose 5-phosphate. Reaction R01529 (rpe), as in step 4 of module M00007.
Step 14: D-Ribulose 5-phosphate => D-Ribulose 1,5-bisphosphate. Reaction R01523. No gene is listed for this step.

Pentose phosphate pathway (Pentose phosphate cycle) (module M00004, partly present):
Step 1: beta-D-Glucose 6-phosphate => D-Glucono-1,5-lactone 6-phosphate. beta-D-Glucose 6-phosphate + NADP+ <=> D-Glucono-1,5-lactone 6-phosphate + NADPH + H+ (R02736, EC 1.1.1.363, 1.1.1.49). Catalysed by glucose-6-phosphate 1-dehydrogenase: Deide_16460. Alternatively: beta-D-Glucose 6-phosphate + NAD+ <=> D-Glucono-1,5-lactone 6-phosphate + NADH + H+ (R10907, EC 1.1.1.363). Catalysed by glucose-6-phosphate 1-dehydrogenase: Deide_16460.
Step 2: D-Glucono-1,5-lactone 6-phosphate => 6-Phospho-D-gluconate. Reaction R02035. No gene is listed for this step.
Step 3: 6-Phospho-D-gluconate => D-Ribulose 5-phosphate. 6-Phospho-D-gluconate + NADP+ <=> D-Ribulose 5-phosphate + CO2 + NADPH + H+ (R01528, EC 1.1.1.44). Catalysed by 6-phosphogluconate dehydrogenase: gnd (Deide_16450). Alternatively: 6-Phospho-D-gluconate + NAD+ <=> D-Ribulose 5-phosphate + CO2 + NADH + H+ (R10221, EC 1.1.1.343). Catalysed by 6-phosphogluconate dehydrogenase: gnd.
Step 4: D-Ribulose 5-phosphate <=> D-Xylulose 5-phosphate. Reaction R01529 (rpe), as in step 4 of module M00007.
Step 5: From the product of step 3: D-Ribulose 5-phosphate <=> D-Ribose 5-phosphate. Reaction R01056 (Deide_10910), as in step 5 of module M00007.
Step 6: D-Ribose 5-phosphate + D-Xylulose 5-phosphate <=> Sedoheptulose 7-phosphate + D-Glyceraldehyde 3-phosphate. Reaction R01641 (Deide_00600), as in step 3 of module M00007.
Step 7: Sedoheptulose 7-phosphate + D-Glyceraldehyde 3-phosphate <=> D-Erythrose 4-phosphate + D-Fructose 6-phosphate. Reaction R08575 (Deide_11650, tal), as in step 2 of module M00007.
Step 8: D-Erythrose 4-phosphate + D-Xylulose 5-phosphate <=> D-Fructose 6-phosphate + D-Glyceraldehyde 3-phosphate. Reaction R01067 (Deide_00600), as in step 1 of module M00007.
Step 9: D-Fructose 6-phosphate <=> alpha-D-Glucose 6-phosphate. Reaction R13199 (pgi), as in step 2 of module M00001.
Step 10: alpha-D-Glucose 6-phosphate <=> beta-D-Glucose 6-phosphate (R02739, EC 5.3.1.9). Catalysed by glucose-6-phosphate isomerase: pgi.

Formaldehyde assimilation, serine pathway (module M00346, partly present):
Step 1: Glycine => L-Serine. 5,10-Methylenetetrahydrofolate + Glycine + H2O <=> Tetrahydrofolate + L-Serine (R00945, EC 2.1.2.1). Catalysed by glycine hydroxymethyltransferase: glyA (Deide_20930).
Step 2: L-Serine => Hydroxypyruvate. L-Serine + Glyoxylate <=> Hydroxypyruvate + Glycine (R00588, EC 2.6.1.45). Catalysed by alanine-glyoxylate transaminase / serine-glyoxylate transaminase / serine-pyruvate transaminase: Deide_11530.
Step 3: Hydroxypyruvate => D-Glycerate. Reaction R01388. No gene is listed for this step.
Step 4: D-Glycerate => 2-Phospho-D-glycerate. D-Glycerate + ATP <=> 2-Phospho-D-glycerate + ADP (R08572, EC 2.7.1.165). Catalysed by glycerate 2-kinase: Deide_1p01720.
Step 5: 2-Phospho-D-glycerate <=> Phosphoenolpyruvate. Reaction R00658 (Deide_00030), as in step 9 of module M00001.
Step 6: Phosphoenolpyruvate => Oxaloacetate. Orthophosphate + Oxaloacetate <=> H2O + Phosphoenolpyruvate + CO2 (R00345, EC 4.1.1.31). Catalysed by phosphoenolpyruvate carboxylase: Deide_08820.
Step 7: Oxaloacetate <=> (S)-Malate. Reaction R00342 (mdh), as in step 10 of module M00009.
Step 8: (S)-Malate => L-Malyl-CoA. Reaction R01256. No gene is listed for this step.
Step 9: L-Malyl-CoA <=> Glyoxylate. Reaction R00473. No gene is listed for this step.
Step 10: Glyoxylate => Glycine. Reaction R00588 (Deide_11530), as in step 2 of module M00346.

Photorespiration (module M00532, partly present):
Step 1: D-Ribulose 1,5-bisphosphate => 2-Phosphoglycolate + 3-Phospho-D-glycerate. Reaction R03140. No gene is listed for this step.
Step 2: 2-Phosphoglycolate => Glycolate. Reaction R01334. No gene is listed for this step.
Step 3: Glycolate + Oxygen => Glyoxylate + Hydrogen peroxide. Reaction R00475. No gene is listed for this step.
Step 4: Hydrogen peroxide => Oxygen. 2 Hydrogen peroxide <=> Oxygen + 2 H2O (R00009, EC 1.11.1.6). Catalysed by catalase: Deide_2p00330.
Step 5: From the product of step 3: Glyoxylate + L-Glutamate => 2-Oxoglutarate + Glycine. Glycine + 2-Oxoglutarate <=> Glyoxylate + L-Glutamate (R00372, EC 2.6.1.44). Catalysed by alanine-glyoxylate transaminase / serine-glyoxylate transaminase / serine-pyruvate transaminase: Deide_11530.
Alternative to step 5: Glyoxylate => Glycine. L-Alanine + Glyoxylate <=> Pyruvate + Glycine (R00369, EC 2.6.1.44). Catalysed by alanine-glyoxylate transaminase / serine-glyoxylate transaminase / serine-pyruvate transaminase: Deide_11530.
Step 6: Glycine => L-Serine. Reaction R00945 (glyA), as in step 1 of module M00346.
Step 7: L-Serine + Glyoxylate => Hydroxypyruvate + Glycine. Reaction R00588 (Deide_11530), as in step 2 of module M00346.
Step 8: Hydroxypyruvate => D-Glycerate. Reaction R01388 or R01392. No gene is listed for this step.
Step 9: D-Glycerate => 3-Phospho-D-glycerate. Reaction R01514. No gene is listed for this step.
Step 10: From the product of step 7: Glycine => Ammonia. Reaction R01221 (gcvP, Deide_20540, Deide_22710, gcvT, gcvH), as in step 4 of module M00621.

Semi-phosphorylative Entner-Doudoroff pathway, gluconate => glycerate-3P (module M00308, partly present):
Step 1: D-Gluconic acid => 2-Dehydro-3-deoxy-D-gluconate. Reaction R01538. No gene is listed for this step.
Step 2: 2-Dehydro-3-deoxy-D-gluconate => 2-Dehydro-3-deoxy-6-phospho-D-gluconate. ATP + 2-Dehydro-3-deoxy-D-gluconate <=> ADP + 2-Dehydro-3-deoxy-6-phospho-D-gluconate (R01541, EC 2.7.1.45). Catalysed by 2-dehydro-3-deoxygluconokinase: Deide_1p01650.
Step 3: 2-Dehydro-3-deoxy-6-phospho-D-gluconate <=> D-Glyceraldehyde 3-phosphate + Pyruvate (R05605, EC 4.1.2.14). Catalysed by 2-dehydro-3-deoxyphosphogluconate aldolase / (4S)-4-hydroxy-2-oxoglutarate aldolase: Deide_1p01640, Deide_1p01670.
Step 4: D-Glyceraldehyde 3-phosphate <=> 3-Phospho-D-glyceroyl phosphate. Reaction R01061 (Deide_11420), as in step 6 of module M00001.
Step 5: 3-Phospho-D-glyceroyl phosphate <=> 3-Phospho-D-glycerate. Reaction R01512 (Deide_11410), as in step 7 of module M00001.

Propanoyl-CoA metabolism, propanoyl-CoA => succinyl-CoA (module M00741, partly present):
Step 1: Propanoyl-CoA => (S)-Methylmalonyl-CoA. Reaction R01859. No gene is listed for this step.
Step 2: (S)-Methylmalonyl-CoA => (R)-Methylmalonyl-CoA. (R)-Methylmalonyl-CoA <=> (S)-Methylmalonyl-CoA (R02765, EC 5.1.99.1). Catalysed by methylmalonyl-CoA/ethylmalonyl-CoA epimerase: Deide_16310.
Step 3: (R)-Methylmalonyl-CoA <=> Succinyl-CoA (R00833, EC 5.4.99.2). Catalysed by methylmalonyl-CoA mutase: Deide_08100; methylmalonyl-CoA mutase, N-terminal domain: Deide_11350; methylmalonyl-CoA mutase, C-terminal domain: Deide_15650.

Further reactions:
Acetyl-CoA => Malonyl-CoA. ATP + Acetyl-CoA + HCO3- <=> ADP + Orthophosphate + Malonyl-CoA (R00742, EC 6.4.1.2). Catalysed by acetyl-CoA carboxylase, biotin carboxylase subunit: accC (Deide_03280); acetyl-CoA carboxylase carboxyl transferase subunit alpha: accA (Deide_01700); acetyl-CoA carboxylase carboxyl transferase subunit beta: Deide_01710; acetyl-CoA carboxylase biotin carboxyl carrier protein: accB (Deide_03290).
Crotonoyl-CoA <=> (S)-3-Hydroxybutanoyl-CoA. (S)-3-Hydroxybutanoyl-CoA <=> Crotonoyl-CoA + H2O (R03026, EC 4.2.1.150). Catalysed by short-chain-enoyl-CoA hydratase: Deide_07160.
(S)-3-Hydroxybutanoyl-CoA <=> Acetoacetyl-CoA. (S)-3-Hydroxybutanoyl-CoA + NAD+ <=> Acetoacetyl-CoA + NADH + H+ (R01975, EC 1.1.1.35). Catalysed by 3-hydroxyacyl-CoA dehydrogenase: Deide_09650, Deide_17260.
Acetoacetyl-CoA <=> Acetyl-CoA. 2 Acetyl-CoA <=> CoA + Acetoacetyl-CoA (R00238, EC 2.3.1.16, 2.3.1.9). Catalysed by acetyl-CoA C-acetyltransferase: phbA (Deide_01560), Deide_03560, Deide_09670, Deide_16670.
Pyruvate => Phosphoenolpyruvate. ATP + Pyruvate + H2O <=> AMP + Phosphoenolpyruvate + Orthophosphate (R00199, EC 2.7.9.2). Catalysed by pyruvate, water dikinase: ppsA (Deide_17060).
(2S)-Ethylmalonyl-CoA <=> (2R)-Ethylmalonyl-CoA (R09979, EC 5.1.99.1). Catalysed by methylmalonyl-CoA/ethylmalonyl-CoA epimerase: Deide_16310.
(S)-Malate <=> Pyruvate. (S)-Malate + NAD+ <=> Pyruvate + CO2 + NADH + H+ (R00214, EC 1.1.1.38). Catalysed by malate dehydrogenase (oxaloacetate-decarboxylating): Deide_20160.
Acetate => Acetyl-CoA. ATP + Acetate + CoA <=> AMP + Diphosphate + Acetyl-CoA (R00235, EC 6.2.1.1). Catalysed by acetyl-CoA synthetase: acsA (Deide_05990), acsA (Deide_23060).
10-Formyltetrahydrofolate => 5,10-Methenyltetrahydrofolate. 5,10-Methenyltetrahydrofolate + H2O <=> 10-Formyltetrahydrofolate + H+ (R01655, EC 3.5.4.9). Catalysed by methylenetetrahydrofolate dehydrogenase (NADP+) / methenyltetrahydrofolate cyclohydrolase: Deide_12261, folD (Deide_16010).
5,10-Methenyltetrahydrofolate => 5,10-Methylenetetrahydrofolate. 5,10-Methylenetetrahydrofolate + NADP+ <=> 5,10-Methenyltetrahydrofolate + NADPH (R01220, EC 1.5.1.5). Catalysed by methylenetetrahydrofolate dehydrogenase (NADP+) / methenyltetrahydrofolate cyclohydrolase: Deide_12261, folD.
Oxaloacetate => Phosphoenolpyruvate. ATP + Oxaloacetate <=> ADP + Phosphoenolpyruvate + CO2 (R00341, EC 4.1.1.49). Catalysed by phosphoenolpyruvate carboxykinase (ATP): pckA (Deide_12330).
3-Phospho-D-glycerate => 3-Phosphonooxypyruvate. 3-Phospho-D-glycerate + NAD+ <=> 3-Phosphonooxypyruvate + NADH + H+ (R01513, EC 1.1.1.95). Catalysed by D-3-phosphoglycerate dehydrogenase / 2-oxoglutarate reductase: Deide_09800.
O-Acetyl-L-serine + Hydrogen sulfide => L-Cysteine. O-Acetyl-L-serine + Hydrogen sulfide <=> L-Cysteine + Acetate (R00897, EC 2.5.1.47). Catalysed by cysteine synthase: cysK (Deide_07980), Deide_3p00320.
D-Ribose 5-phosphate <=> 5-Phospho-alpha-D-ribose 1-diphosphate. ATP + D-Ribose 5-phosphate <=> AMP + 5-Phospho-alpha-D-ribose 1-diphosphate (R01049, EC 2.7.6.1). Catalysed by ribose-phosphate pyrophosphokinase: prs (Deide_07620).
2-Oxoglutarate <=> L-Glutamate. L-Glutamate + NADP+ + H2O <=> 2-Oxoglutarate + Ammonia + NADPH + H+ (R00248, EC 1.4.1.3). Catalysed by glutamate dehydrogenase (NAD(P)+): gdhA (Deide_18260), gdhA (Deide_18270).
(Z)-But-2-ene-1,2,3-tricarboxylate <=> (2S,3R)-3-Hydroxybutane-1,2,3-tricarboxylate. (2S,3R)-3-Hydroxybutane-1,2,3-tricarboxylate <=> (Z)-But-2-ene-1,2,3-tricarboxylate + H2O (R04425, EC 4.2.1.99). Catalysed by aconitate hydratase A / 2-methylisocitrate dehydratase: acn.
Pyruvate => Acetyl-CoA. Pyruvate + CoA + NAD+ <=> Acetyl-CoA + CO2 + NADH + H+ (R00209, EC 1.2.1.104). Catalysed by pyruvate dehydrogenase E1 component subunit alpha: Deide_03910; pyruvate dehydrogenase E1 component subunit beta: pdhB (Deide_03900); pyruvate dehydrogenase E1 component: aceE (Deide_03160); dihydrolipoyl dehydrogenase: Deide_20540, Deide_22710; pyruvate dehydrogenase E2 component (dihydrolipoyllysine-residue acetyltransferase): aceF (Deide_03170).
(S)-3-Hydroxybutanoyl-CoA <=> Acetoacetyl-CoA. (S)-3-Hydroxybutanoyl-CoA + NADP+ <=> Acetoacetyl-CoA + NADPH + H+ (R01976, EC 1.1.1.157). Catalysed by 3-hydroxybutyryl-CoA dehydrogenase: Deide_01590.
2-Oxoglutarate => Succinyl-CoA. 2-Oxoglutarate + CoA + NAD+ <=> Succinyl-CoA + CO2 + NADH + H+ (R08549, EC 1.2.1.105). Catalysed by 2-oxoglutarate dehydrogenase E1 component: sucA; dihydrolipoyl dehydrogenase: Deide_20540, Deide_22710; 2-oxoglutarate dehydrogenase E2 component (dihydrolipoamide succinyltransferase): sucB.
alpha-D-Glucose 6-phosphate <=> beta-D-Fructose 6-phosphate (R02740, EC 5.3.1.9). Catalysed by glucose-6-phosphate isomerase: pgi.
L-Serine => Ammonia + Pyruvate. L-Serine <=> Pyruvate + Ammonia (R00220, EC 4.3.1.17, 4.3.1.19). Catalysed by L-serine dehydratase: Deide_15210, Deide_15252; threonine dehydratase: ilvA (Deide_04330), Deide_1p00860, Deide_3p02420.
Formate => CO2. Formate + NAD+ <=> H+ + CO2 + NADH (R00519, EC 1.17.1.9). Catalysed by formate dehydrogenase major subunit: Deide_2p01520.
D-Gluconic acid => 6-Phospho-D-gluconate. ATP + D-Gluconic acid <=> ADP + 6-Phospho-D-gluconate (R01737, EC 2.7.1.12). Catalysed by gluconokinase: Deide_17801; gluconokinase: Deide_1p01630.
D-Glucono-1,5-lactone => D-Gluconic acid. D-Glucono-1,5-lactone + H2O <=> D-Gluconic acid (R01519, EC 3.1.1.17). Catalysed by gluconolactonase: Deide_21410.

Modules complete in this genome:
Citrate cycle, first carbon oxidation, oxaloacetate => 2-oxoglutarate (M00010)
Citrate cycle, second carbon oxidation, 2-oxoglutarate => oxaloacetate (M00011)
Glyoxylate cycle (M00012)
Glycolysis, core module involving three-carbon compounds (M00002)
PRPP biosynthesis, ribose-5P => PRPP (M00005)
Glycolysis (Embden-Meyerhof pathway), glucose => pyruvate (M00001)
Pentose phosphate pathway, non-oxidative phase, fructose-6P => ribose-5P (M00007)
Citrate cycle (TCA cycle, Krebs cycle) (M00009)
Glycine cleavage system (M00621)
Phosphate acetyltransferase-acetate kinase pathway, acetyl-CoA => acetate (M00579)
CAM (Crassulacean acid metabolism), dark (M00168)
Pyruvate oxidation, pyruvate => acetyl-CoA (M00307)
